Fatty acid synthesis in Marvinbryantia formatexigens
Subsystem of Marvinbryantia_formatexigens_I_52_DSM_14469 (opencobra/cobratoolbox), a genome-scale metabolic model of Marvinbryantia formatexigens. It holds 80 reactions and 6 genes.

1. 3-oxoacyl-[acyl-carrier-protein] synthase (n-C10:0), EC 2.3.1.86
   proton + Malonyl-[acyl-carrier protein] + Octanoyl-ACP (n-C8:0ACP) → acyl carrier protein + 3-Oxodecanoyl-[acyl-carrier protein] + carbon dioxide  (cytosol)
   Genes: 478749.5.peg.24

2. 3-oxoacyl-[acyl-carrier-protein] reductase (n-C10:0), EC 1.1.1.100, 2.3.1.-, 2.3.1.85
   proton + Nicotinamide adenine dinucleotide phosphate - reduced + 3-Oxodecanoyl-[acyl-carrier protein] ⇌ Nicotinamide adenine dinucleotide phosphate + (R)-3-Hydroxydecanoyl-[acyl-carrier protein]  (cytosol)
   Genes: 478749.5.peg.1680 or 478749.5.peg.2157 or 478749.5.peg.23 or 478749.5.peg.3222

3. 3-hydroxyacyl-[acyl-carrier-protein] dehydratase (n-C10:0), EC 2.3.1.-, 2.3.1.85, 2.3.1.86
   (R)-3-Hydroxydecanoyl-[acyl-carrier protein] → Water + trans-Dec-2-enoyl-[acyl-carrier protein]  (cytosol)
   Genes: 478749.5.peg.26

4. acyl-[acyl-carrier-protein] synthetase  (n-C12:0), EC 6.2.1.
   acyl carrier protein + ATP + laurate → Dodecanoyl-ACP (n-C12:0ACP) + AMP + Diphosphate  (cytosol)

5. 3-oxoacyl-[acyl-carrier-protein] synthase (n-C14:0), EC 2.3.1.86
   proton + Malonyl-[acyl-carrier protein] + Dodecanoyl-ACP (n-C12:0ACP) → acyl carrier protein + 3-Oxotetradecanoyl-[acyl-carrier protein] + carbon dioxide  (cytosol)
   Genes: 478749.5.peg.24

6. 3-oxoacyl-[acyl-carrier-protein] reductase (n-C14:0), EC 1.1.1.100, 2.3.1.-, 2.3.1.85
   proton + Nicotinamide adenine dinucleotide phosphate - reduced + 3-Oxotetradecanoyl-[acyl-carrier protein] ⇌ Nicotinamide adenine dinucleotide phosphate + (R)-3-Hydroxytetradecanoyl-[acyl-carrier protein]  (cytosol)
   Genes: 478749.5.peg.1680 or 478749.5.peg.2157 or 478749.5.peg.23 or 478749.5.peg.3222

7. 3-hydroxyacyl-[acyl-carrier-protein] dehydratase (n-C14:0), EC 2.3.1.-, 2.3.1.85, 2.3.1.86
   (R)-3-Hydroxytetradecanoyl-[acyl-carrier protein] → Water + trans-Tetradec-2-enoyl-[acyl-carrier protein]  (cytosol)
   Genes: 478749.5.peg.26

8. 10-methyl-undecanoyl-ACPmalonyl-[acyl-carrier-protein] C-acyltransferase (decarboxylating)
   proton + Malonyl-[acyl-carrier protein] + 10-methyl-undecanoyl-ACP → acyl carrier protein + 12-methyl-3-oxo-tridecanoyl-ACP + carbon dioxide  (cytosol)
   Genes: 478749.5.peg.24

9. 12-methyl-3-oxo-tridecanoyl-ACPNADP+ oxidoreductase
   proton + Nicotinamide adenine dinucleotide phosphate - reduced + 12-methyl-3-oxo-tridecanoyl-ACP ⇌ Nicotinamide adenine dinucleotide phosphate + 12-methyl-3-hydroxy-tridecanoyl-ACP  (cytosol)
   Genes: 478749.5.peg.1680 or 478749.5.peg.2157 or 478749.5.peg.23 or 478749.5.peg.3222

10. 12-methyl-3-hydroxy-tridecanoyl-ACP hydro-lyase
   12-methyl-3-hydroxy-tridecanoyl-ACP → Water + 12-methyl-trans-tridec-2-enoyl-ACP  (cytosol)
   Genes: 478749.5.peg.26

11. 10-methyl-dodecanoyl-ACPmalonyl-[acyl-carrier-protein] C-acyltransferase (decarboxylating)
   proton + Malonyl-[acyl-carrier protein] + 10-methyl-dodecanoyl-ACP → acyl carrier protein + 12-methyl-3-oxo-tetra-decanoyl-ACP + carbon dioxide  (cytosol)
   Genes: 478749.5.peg.24

12. 12-methyl-3-oxo-tetra-decanoyl-ACPNADP+ oxidoreductase
   proton + Nicotinamide adenine dinucleotide phosphate - reduced + 12-methyl-3-oxo-tetra-decanoyl-ACP ⇌ Nicotinamide adenine dinucleotide phosphate + 12-methyl-3-hydroxy-tetra-decanoyl-ACP  (cytosol)
   Genes: 478749.5.peg.1680 or 478749.5.peg.2157 or 478749.5.peg.23 or 478749.5.peg.3222

13. 12-methyl-3-hydroxy-tetra-decanoyl-ACP hydro-lyase
   12-methyl-3-hydroxy-tetra-decanoyl-ACP → Water + 12-methyl-trans-tetra-dec-2-enoyl-ACP  (cytosol)
   Genes: 478749.5.peg.26

14. 11-methyl-dodecanoyl-ACPmalonyl-[acyl-carrier-protein] C-acyltransferase (decarboxylating)
   proton + Malonyl-[acyl-carrier protein] + 11-methyl-dodecanoyl-ACP → acyl carrier protein + 13-methyl-3-oxo-tetra-decanoyl-ACP + carbon dioxide  (cytosol)
   Genes: 478749.5.peg.24

15. 13-methyl-3-oxo-tetra-decanoyl-ACPNADP+ oxidoreductase
   proton + Nicotinamide adenine dinucleotide phosphate - reduced + 13-methyl-3-oxo-tetra-decanoyl-ACP ⇌ Nicotinamide adenine dinucleotide phosphate + 13-methyl-3-hydroxy-tetra-decanoyl-ACP  (cytosol)
   Genes: 478749.5.peg.1680 or 478749.5.peg.2157 or 478749.5.peg.23 or 478749.5.peg.3222

16. 13-methyl-3-hydroxy-tetra-decanoyl-ACP hydro-lyase
   13-methyl-3-hydroxy-tetra-decanoyl-ACP → Water + 13-methyl-trans-tetra-dec-2-enoyl-ACP  (cytosol)
   Genes: 478749.5.peg.26

17. 3-oxoacyl-[acyl-carrier-protein] synthase (n-C12:0), EC 2.3.1.86
   proton + Malonyl-[acyl-carrier protein] + Decanoyl-ACP (n-C10:0ACP) → acyl carrier protein + 3-Oxododecanoyl-[acyl-carrier protein] + carbon dioxide  (cytosol)
   Genes: 478749.5.peg.24

18. 3-oxoacyl-[acyl-carrier-protein] reductase (n-C12:0), EC 1.1.1.100, 2.3.1.-, 2.3.1.85
   proton + Nicotinamide adenine dinucleotide phosphate - reduced + 3-Oxododecanoyl-[acyl-carrier protein] ⇌ Nicotinamide adenine dinucleotide phosphate + (R)-3-Hydroxydodecanoyl-[acyl-carrier protein]  (cytosol)
   Genes: 478749.5.peg.1680 or 478749.5.peg.2157 or 478749.5.peg.23 or 478749.5.peg.3222

19. 3-hydroxyacyl-[acyl-carrier-protein] dehydratase (n-C12:0), EC 2.3.1.-, 2.3.1.85, 2.3.1.86
   (R)-3-Hydroxydodecanoyl-[acyl-carrier protein] → Water + trans-Dodec-2-enoyl-[acyl-carrier protein]  (cytosol)
   Genes: 478749.5.peg.26

20. 12-methyl-tridecanoyl-ACPmalonyl-[acyl-carrier-protein] C-acyltransferase (decarboxylating)
   proton + Malonyl-[acyl-carrier protein] + 12-methyl-tridecanoyl-ACP → acyl carrier protein + 14-methyl-3-oxo-pentadecanoyl-ACP + carbon dioxide  (cytosol)
   Genes: 478749.5.peg.24

21. 14-methyl-3-oxo-pentadecanoyl-ACPNADP+ oxidoreductase
   proton + Nicotinamide adenine dinucleotide phosphate - reduced + 14-methyl-3-oxo-pentadecanoyl-ACP ⇌ Nicotinamide adenine dinucleotide phosphate + 14-methyl-3-hydroxy-pentadecanoyl-ACP  (cytosol)
   Genes: 478749.5.peg.1680 or 478749.5.peg.2157 or 478749.5.peg.23 or 478749.5.peg.3222

22. 14-methyl-3-hydroxy-pentadecanoyl-ACP hydro-lyase
   14-methyl-3-hydroxy-pentadecanoyl-ACP → Water + 14-methyl-trans-pentadec-2-enoyl-ACP  (cytosol)
   Genes: 478749.5.peg.26

23. 12-methyl-tetra-decanoyl-ACPmalonyl-[acyl-carrier-protein] C-acyltransferase (decarboxylating)
   proton + Malonyl-[acyl-carrier protein] + 12-methyl-tetra-decanoyl-ACP → acyl carrier protein + 14-methyl-3-oxo-hexa-decanoyl-ACP + carbon dioxide  (cytosol)
   Genes: 478749.5.peg.24

24. 14-methyl-3-oxo-hexa-decanoyl-ACPNADP+ oxidoreductase
   proton + Nicotinamide adenine dinucleotide phosphate - reduced + 14-methyl-3-oxo-hexa-decanoyl-ACP ⇌ Nicotinamide adenine dinucleotide phosphate + 14-methyl-3-hydroxy-hexa-decanoyl-ACP  (cytosol)
   Genes: 478749.5.peg.1680 or 478749.5.peg.2157 or 478749.5.peg.23 or 478749.5.peg.3222

25. 14-methyl-3-hydroxy-hexa-decanoyl-ACP hydro-lyase
   14-methyl-3-hydroxy-hexa-decanoyl-ACP → Water + 14-methyl-trans-hexa-dec-2-enoyl-ACP  (cytosol)
   Genes: 478749.5.peg.26

26. 13-methyl-tetra-decanoyl-ACPmalonyl-[acyl-carrier-protein] C-acyltransferase (decarboxylating)
   proton + Malonyl-[acyl-carrier protein] + 13-methyl-tetra-decanoyl-ACP → acyl carrier protein + 15-methyl-3-oxo-hexa-decanoyl-ACP + carbon dioxide  (cytosol)
   Genes: 478749.5.peg.24

27. 15-methyl-3-oxo-hexa-decanoyl-ACPNADP+ oxidoreductase
   proton + Nicotinamide adenine dinucleotide phosphate - reduced + 15-methyl-3-oxo-hexa-decanoyl-ACP ⇌ Nicotinamide adenine dinucleotide phosphate + 15-methyl-3-hydroxy-hexa-decanoyl-ACP  (cytosol)
   Genes: 478749.5.peg.1680 or 478749.5.peg.2157 or 478749.5.peg.23 or 478749.5.peg.3222

28. 15-methyl-3-hydroxy-hexa-decanoyl-ACP hydro-lyase
   15-methyl-3-hydroxy-hexa-decanoyl-ACP → Water + 15-methyl-trans-hexa-dec-2-enoyl-ACP  (cytosol)
   Genes: 478749.5.peg.26

29. 3-oxoacyl-[acyl-carrier-protein] synthase (n-C16:0), EC 2.3.1.86
   proton + Malonyl-[acyl-carrier protein] + Myristoyl-ACP (n-C14:0ACP) → acyl carrier protein + 3-Oxohexadecanoyl-[acyl-carrier protein] + carbon dioxide  (cytosol)
   Genes: 478749.5.peg.24

30. 3-oxoacyl-[acyl-carrier-protein] reductase (n-C16:0), EC 1.1.1.100, 2.3.1.-, 2.3.1.85
   proton + Nicotinamide adenine dinucleotide phosphate - reduced + 3-Oxohexadecanoyl-[acyl-carrier protein] ⇌ Nicotinamide adenine dinucleotide phosphate + R-3-hydroxypalmitoyl-[acyl-carrier protein]  (cytosol)
   Genes: 478749.5.peg.1680 or 478749.5.peg.2157 or 478749.5.peg.23 or 478749.5.peg.3222

31. 3-hydroxyacyl-[acyl-carrier-protein] dehydratase (n-C16:0), EC 2.3.1.-, 2.3.1.85, 2.3.1.86
   R-3-hydroxypalmitoyl-[acyl-carrier protein] → Water + trans-Hexadec-2-enoyl-[acyl-carrier protein]  (cytosol)
   Genes: 478749.5.peg.26

32. 3-oxoacyl-[acyl-carrier-protein] synthase (n-C18:0), EC 2.3.1.41
   proton + Malonyl-[acyl-carrier protein] + Palmitoyl-ACP (n-C16:0ACP) → acyl carrier protein + 3-Oxooctadecanoyl-[acyl-carrier protein] + carbon dioxide  (cytosol)
   Genes: 478749.5.peg.24

33. 3-oxoacyl-[acyl-carrier-protein] reductase (n-C18:0), EC 1.1.1.100
   proton + Nicotinamide adenine dinucleotide phosphate - reduced + 3-Oxooctadecanoyl-[acyl-carrier protein] ⇌ Nicotinamide adenine dinucleotide phosphate + (R)-3-Hydroxyoctadecanoyl-[acyl-carrier protein]  (cytosol)
   Genes: 478749.5.peg.1680 or 478749.5.peg.2157 or 478749.5.peg.23 or 478749.5.peg.3222

34. 3-hydroxyacyl-[acyl-carrier-protein] dehydratase (n-C18:0), EC 2.3.1.-, 4.2.1.-, 4.2.1.61
   (R)-3-Hydroxyoctadecanoyl-[acyl-carrier protein] → Water + trans-octadec-2-enoyl-[acyl-carrier protein]  (cytosol)
   Genes: 478749.5.peg.26

35. 2-methylpropionyl-ACPmalonyl-[acyl-carrier-protein] C-acyltransferase (decarboxylating)
   proton + Malonyl-[acyl-carrier protein] + 2-methylpropionyl-ACP,isobutyryl-ACP → acyl carrier protein + 4-methyl-3-oxo-pentanoyl-ACP + carbon dioxide  (cytosol)
   Genes: 478749.5.peg.24

36. 4-methyl-3-oxo-pentanoyl-ACPNADP+ oxidoreductase
   proton + Nicotinamide adenine dinucleotide phosphate - reduced + 4-methyl-3-oxo-pentanoyl-ACP ⇌ Nicotinamide adenine dinucleotide phosphate + 4-methyl-3-hydroxy-pentanoyl-ACP  (cytosol)
   Genes: 478749.5.peg.1680 or 478749.5.peg.2157 or 478749.5.peg.23 or 478749.5.peg.3222

37. 4-methyl-3-hydroxy-pentanoyl-ACP hydro-lyase
   4-methyl-3-hydroxy-pentanoyl-ACP → Water + 4-methyl-trans-pent-2-enoyl-ACP  (cytosol)
   Genes: 478749.5.peg.26

38. 3-methylbutanoyl-ACPmalonyl-[acyl-carrier-protein] C-acyltransferase (decarboxylating)
   proton + Malonyl-[acyl-carrier protein] + 3-methylbutanoyl-ACP,isovaleryl-ACP → acyl carrier protein + 5-methyl-3-oxo-hexanoyl-ACP + carbon dioxide  (cytosol)
   Genes: 478749.5.peg.24

39. 5-methyl-3-oxo-hexanoyl-ACPNADP+ oxidoreductase
   proton + Nicotinamide adenine dinucleotide phosphate - reduced + 5-methyl-3-oxo-hexanoyl-ACP ⇌ Nicotinamide adenine dinucleotide phosphate + 5-methyl-3-hydroxy-hexanoyl-ACP  (cytosol)
   Genes: 478749.5.peg.1680 or 478749.5.peg.2157 or 478749.5.peg.23 or 478749.5.peg.3222

40. 5-methyl-3-hydroxy-hexanoyl-ACP hydro-lyase
   5-methyl-3-hydroxy-hexanoyl-ACP → Water + 5-methyl-trans-hex-2-enoyl-ACP  (cytosol)
   Genes: 478749.5.peg.26

41. 4-methyl-3-oxo-hexanoyl-ACPmalonyl-[acyl-carrier-protein] C-acyltransferase (decarboxylating)
   proton + 2-methylbutanoyl-ACP,2-methylbutyryl-ACP + Malonyl-[acyl-carrier protein] → acyl carrier protein + 4-methyl-3-oxo-hexanoyl-ACP + carbon dioxide  (cytosol)
   Genes: 478749.5.peg.24

42. 4-methyl-3-oxo-hexanoyl-ACPNADP+ oxidoreductase
   proton + Nicotinamide adenine dinucleotide phosphate - reduced + 4-methyl-3-oxo-hexanoyl-ACP ⇌ Nicotinamide adenine dinucleotide phosphate + 4-methyl-3-hydroxy-hexanoyl-ACP  (cytosol)
   Genes: 478749.5.peg.1680 or 478749.5.peg.2157 or 478749.5.peg.23 or 478749.5.peg.3222

43. 4-methyl-3-hydroxy-hexanoyl-ACP hydro-lyase
   4-methyl-3-hydroxy-hexanoyl-ACP → Water + 4-methyl-trans-hex-2-enoyl-ACP  (cytosol)
   Genes: 478749.5.peg.26

44. 4-methyl-pentanoyl-ACPmalonyl-[acyl-carrier-protein] C-acyltransferase (decarboxylating)
   proton + Malonyl-[acyl-carrier protein] + 4-methyl-pentanoyl-ACP → acyl carrier protein + 6-methyl-3-oxo-heptanoyl-ACP + carbon dioxide  (cytosol)
   Genes: 478749.5.peg.24

45. 6-methyl-3-oxo-heptanoyl-ACPNADP+ oxidoreductase
   proton + Nicotinamide adenine dinucleotide phosphate - reduced + 6-methyl-3-oxo-heptanoyl-ACP ⇌ Nicotinamide adenine dinucleotide phosphate + 6-methyl-3-hydroxy-heptanoyl-ACP  (cytosol)
   Genes: 478749.5.peg.1680 or 478749.5.peg.2157 or 478749.5.peg.23 or 478749.5.peg.3222

46. 6-methyl-3-hydroxy-heptanoyl-ACP hydro-lyase
   6-methyl-3-hydroxy-heptanoyl-ACP → Water + 6-methyl-trans-hept-2-enoyl-ACP  (cytosol)
   Genes: 478749.5.peg.26

47. 4-methyl-hexanoyl-ACPmalonyl-[acyl-carrier-protein] C-acyltransferase (decarboxylating)
   proton + Malonyl-[acyl-carrier protein] + 4-methyl-hexanoyl-ACP → acyl carrier protein + 6-methyl-3-oxo-octanoyl-ACP + carbon dioxide  (cytosol)
   Genes: 478749.5.peg.24

48. 6-methyl-3-oxo-octanoyl-ACPNADP+ oxidoreductase
   proton + Nicotinamide adenine dinucleotide phosphate - reduced + 6-methyl-3-oxo-octanoyl-ACP ⇌ Nicotinamide adenine dinucleotide phosphate + 6-methyl-3-hydroxy-octanoyl-ACP  (cytosol)
   Genes: 478749.5.peg.1680 or 478749.5.peg.2157 or 478749.5.peg.23 or 478749.5.peg.3222

49. 6-methyl-3-hydroxy-octanoyl-ACP hydro-lyase
   6-methyl-3-hydroxy-octanoyl-ACP → Water + 6-methyl-trans-oct-2-enoyl-ACP  (cytosol)
   Genes: 478749.5.peg.26

50. 5-methyl-hexanoyl-ACPmalonyl-[acyl-carrier-protein] C-acyltransferase (decarboxylating)
   proton + Malonyl-[acyl-carrier protein] + 5-methyl-hexanoyl-ACP → acyl carrier protein + 7-methyl-3-oxo-octanoyl-ACP + carbon dioxide  (cytosol)
   Genes: 478749.5.peg.24

51. 7-methyl-3-oxo-octanoyl-ACPNADP+ oxidoreductase
   proton + Nicotinamide adenine dinucleotide phosphate - reduced + 7-methyl-3-oxo-octanoyl-ACP ⇌ Nicotinamide adenine dinucleotide phosphate + 7-methyl-3-hydroxy-octanoyl-ACP  (cytosol)
   Genes: 478749.5.peg.1680 or 478749.5.peg.2157 or 478749.5.peg.23 or 478749.5.peg.3222

52. 7-methyl-3-hydroxy-octanoyl-ACP hydro-lyase
   7-methyl-3-hydroxy-octanoyl-ACP → Water + 7-methyl-trans-oct-2-enoyl-ACP  (cytosol)
   Genes: 478749.5.peg.26

53. 3-oxoacyl-[acyl-carrier-protein] synthase (n-C6:0), EC 2.3.1.86
   proton + Malonyl-[acyl-carrier protein] + Butyryl-ACP (n-C4:0ACP) → acyl carrier protein + 3-Oxohexanoyl-[acyl-carrier protein] + carbon dioxide  (cytosol)
   Genes: 478749.5.peg.24

54. 3-oxoacyl-[acyl-carrier-protein] reductase (n-C6:0), EC 1.1.1.100, 2.3.1.-, 2.3.1.85
   proton + Nicotinamide adenine dinucleotide phosphate - reduced + 3-Oxohexanoyl-[acyl-carrier protein] ⇌ Nicotinamide adenine dinucleotide phosphate + (R)-3-Hydroxyhexanoyl-[acyl-carrier protein]  (cytosol)
   Genes: 478749.5.peg.1680 or 478749.5.peg.2157 or 478749.5.peg.23 or 478749.5.peg.3222

55. 3-hydroxyacyl-[acyl-carrier-protein] dehydratase (n-C6:0), EC 2.3.1.-, 2.3.1.85, 2.3.1.86
   (R)-3-Hydroxyhexanoyl-[acyl-carrier protein] → Water + trans-Hex-2-enoyl-[acyl-carrier protein]  (cytosol)
   Genes: 478749.5.peg.26

56. 6-methyl-heptanoyl-ACPmalonyl-[acyl-carrier-protein] C-acyltransferase (decarboxylating)
   proton + Malonyl-[acyl-carrier protein] + 6-methyl-heptanoyl-ACP → acyl carrier protein + 8-methyl-3-oxo-nonanoyl-ACP + carbon dioxide  (cytosol)
   Genes: 478749.5.peg.24

57. 8-methyl-3-oxo-nonanoyl-ACPNADP+ oxidoreductase
   proton + Nicotinamide adenine dinucleotide phosphate - reduced + 8-methyl-3-oxo-nonanoyl-ACP ⇌ Nicotinamide adenine dinucleotide phosphate + 8-methyl-3-hydroxy-nonanoyl-ACP  (cytosol)
   Genes: 478749.5.peg.1680 or 478749.5.peg.2157 or 478749.5.peg.23 or 478749.5.peg.3222

58. 8-methyl-3-hydroxy-nonanoyl-ACP hydro-lyase
   8-methyl-3-hydroxy-nonanoyl-ACP → Water + 8-methyl-trans-non-2-enoyl-ACP  (cytosol)
   Genes: 478749.5.peg.26

59. 6-methyl-octanoyl-ACPmalonyl-[acyl-carrier-protein] C-acyltransferase (decarboxylating)
   proton + Malonyl-[acyl-carrier protein] + 6-methyl-octanoyl-ACP → acyl carrier protein + 8-methyl-3-oxo-decanoyl-ACP + carbon dioxide  (cytosol)
   Genes: 478749.5.peg.24

60. 8-methyl-3-oxo-decanoyl-ACPNADP+ oxidoreductase
   proton + Nicotinamide adenine dinucleotide phosphate - reduced + 8-methyl-3-oxo-decanoyl-ACP ⇌ Nicotinamide adenine dinucleotide phosphate + 8-methyl-3-hydroxy-decanoyl-ACP  (cytosol)
   Genes: 478749.5.peg.1680 or 478749.5.peg.2157 or 478749.5.peg.23 or 478749.5.peg.3222

61. 8-methyl-3-hydroxy-decanoyl-ACP hydro-lyase
   8-methyl-3-hydroxy-decanoyl-ACP → Water + 8-methyl-trans-dec-2-enoyl-ACP  (cytosol)
   Genes: 478749.5.peg.26

62. 7-methyl-octanoyl-ACPmalonyl-[acyl-carrier-protein] C-acyltransferase (decarboxylating)
   proton + Malonyl-[acyl-carrier protein] + 7-methyl-octanoyl-ACP → acyl carrier protein + 9-methyl-3-oxo-decanoyl-ACP + carbon dioxide  (cytosol)
   Genes: 478749.5.peg.24

63. 9-methyl-3-oxo-decanoyl-ACPNADP+ oxidoreductase
   proton + Nicotinamide adenine dinucleotide phosphate - reduced + 9-methyl-3-oxo-decanoyl-ACP ⇌ Nicotinamide adenine dinucleotide phosphate + 9-methyl-3-hydroxy-decanoyl-ACP  (cytosol)
   Genes: 478749.5.peg.1680 or 478749.5.peg.2157 or 478749.5.peg.23 or 478749.5.peg.3222

64. 9-methyl-3-hydroxy-decanoyl-ACP hydro-lyase
   9-methyl-3-hydroxy-decanoyl-ACP → Water + 9-methyl-trans-dec-2-enoyl-ACP  (cytosol)
   Genes: 478749.5.peg.26

65. 3-oxoacyl-[acyl-carrier-protein] synthase (n-C8:0), EC 2.3.1.86
   proton + Malonyl-[acyl-carrier protein] + Hexanoyl-ACP (n-C6:0ACP) → acyl carrier protein + 3-Oxooctanoyl-[acyl-carrier protein] + carbon dioxide  (cytosol)
   Genes: 478749.5.peg.24

66. 3-oxoacyl-[acyl-carrier-protein] reductase (n-C8:0), EC 1.1.1.100, 2.3.1.-, 2.3.1.85
   proton + Nicotinamide adenine dinucleotide phosphate - reduced + 3-Oxooctanoyl-[acyl-carrier protein] ⇌ Nicotinamide adenine dinucleotide phosphate + (R)-3-Hydroxyoctanoyl-[acyl-carrier protein]  (cytosol)
   Genes: 478749.5.peg.1680 or 478749.5.peg.2157 or 478749.5.peg.23 or 478749.5.peg.3222

67. 3-hydroxyacyl-[acyl-carrier-protein] dehydratase (n-C8:0), EC 2.3.1.-, 2.3.1.85, 2.3.1.86
   (R)-3-Hydroxyoctanoyl-[acyl-carrier protein] → Water + trans-Oct-2-enoyl-[acyl-carrier protein]  (cytosol)
   Genes: 478749.5.peg.26

68. 8-methyl-decanoyl-ACPmalonyl-[acyl-carrier-protein] C-acyltransferase (decarboxylating)
   proton + Malonyl-[acyl-carrier protein] + 8-methyl-decanoyl-ACP → acyl carrier protein + 10-methyl-3-oxo-dodecanoyl-ACP + carbon dioxide  (cytosol)
   Genes: 478749.5.peg.24

69. 10-methyl-3-oxo-dodecanoyl-ACPNADP+ oxidoreductase
   proton + Nicotinamide adenine dinucleotide phosphate - reduced + 10-methyl-3-oxo-dodecanoyl-ACP ⇌ Nicotinamide adenine dinucleotide phosphate + 10-methyl-3-hydroxy-dodecanoyl-ACP  (cytosol)
   Genes: 478749.5.peg.1680 or 478749.5.peg.2157 or 478749.5.peg.23 or 478749.5.peg.3222

70. 10-methyl-3-hydroxy-dodecanoyl-ACP hydro-lyase
   10-methyl-3-hydroxy-dodecanoyl-ACP → Water + 10-methyl-trans-dodec-2-enoyl-ACP  (cytosol)
   Genes: 478749.5.peg.26

71. 8-methyl-nonanoyl-ACPmalonyl-[acyl-carrier-protein] C-acyltransferase (decarboxylating)
   proton + Malonyl-[acyl-carrier protein] + 8-methyl-nonanoyl-ACP → acyl carrier protein + 10-methyl-3-oxo-undecanoyl-ACP + carbon dioxide  (cytosol)
   Genes: 478749.5.peg.24

72. 10-methyl-3-oxo-undecanoyl-ACPNADP+ oxidoreductase
   proton + Nicotinamide adenine dinucleotide phosphate - reduced + 10-methyl-3-oxo-undecanoyl-ACP ⇌ Nicotinamide adenine dinucleotide phosphate + 10-methyl-3-hydroxy-undecanoyl-ACP  (cytosol)
   Genes: 478749.5.peg.1680 or 478749.5.peg.2157 or 478749.5.peg.23 or 478749.5.peg.3222

73. 10-methyl-3-hydroxy-undecanoyl-ACP hydro-lyase
   10-methyl-3-hydroxy-undecanoyl-ACP → Water + 10-methyl-trans-undec-2-enoyl-ACP  (cytosol)
   Genes: 478749.5.peg.26

74. 9-methyl-decanoyl-ACPmalonyl-[acyl-carrier-protein] C-acyltransferase (decarboxylating)
   proton + Malonyl-[acyl-carrier protein] + 9-methyl-decanoyl-ACP → acyl carrier protein + 11-methyl-3-oxo-dodecanoyl-ACP + carbon dioxide  (cytosol)
   Genes: 478749.5.peg.24

75. 11-methyl-3-oxo-dodecanoyl-ACPNADP+ oxidoreductase
   proton + Nicotinamide adenine dinucleotide phosphate - reduced + 11-methyl-3-oxo-dodecanoyl-ACP ⇌ Nicotinamide adenine dinucleotide phosphate + 11-methyl-3-hydroxy-dodecanoyl-ACP  (cytosol)
   Genes: 478749.5.peg.1680 or 478749.5.peg.2157 or 478749.5.peg.23 or 478749.5.peg.3222

76. 11-methyl-3-hydroxy-dodecanoyl-ACP hydro-lyase
   11-methyl-3-hydroxy-dodecanoyl-ACP → Water + 11-methyl-trans-dodec-2-enoyl-ACP  (cytosol)
   Genes: 478749.5.peg.26

77. beta-ketoacyl-ACP synthase, EC 2.3.1.-, 2.3.1.179, 2.3.1.180
   proton + Malonyl-[acyl-carrier protein] + Acetyl-ACP → acyl carrier protein + Acetoacetyl-ACP + carbon dioxide  (cytosol)
   Genes: 478749.5.peg.24

78. 3-oxoacyl-[acyl-carrier-protein] reductase (n-C4:0), EC 1.1.1.100
   proton + Nicotinamide adenine dinucleotide phosphate - reduced + Acetoacetyl-ACP ⇌ Nicotinamide adenine dinucleotide phosphate + (3R)-3-Hydroxyacyl-[acyl-carrier protein]  (cytosol)
   Genes: 478749.5.peg.1680 or 478749.5.peg.2157 or 478749.5.peg.23 or 478749.5.peg.3222

79. 3-hydroxyacyl-[acyl-carrier-protein] dehydratase (n-C4:0), EC 4.2.1.58
   (3R)-3-Hydroxyacyl-[acyl-carrier protein] → Water + But-2-enoyl-[acyl-carrier protein]  (cytosol)
   Genes: 478749.5.peg.26

80. 3-hydroxy-palmetoyl-ACP synthesis
   2 proton + Nicotinamide adenine dinucleotide phosphate - reduced + Malonyl-[acyl-carrier protein] + Myristoyl-ACP (n-C14:0ACP) → Nicotinamide adenine dinucleotide phosphate + acyl carrier protein + R-3-hydroxypalmitoyl-[acyl-carrier protein] + carbon dioxide  (cytosol)